One subsystem of Path2Models BMID000000141721, a genome-scale metabolic model of Thermoanaerobacter sp. (strain X513): 2 reactions and 3 genes.
The model assigns no subsystems; reactions are grouped by the KEGG pathway of their KEGG reaction, so a group may be only a fragment of its pathway. Arrows are two-way because the pipeline did not curate directions.

1. 2-phenylacetamide amidohydrolase, EC 3.5.1.4
   H(+) + H2O + 2-phenylacetamide ⇌ H(+) + NH4(+) + phenylacetate  (intracellular)
   Genes: Thet_1809

2. R05551, EC 3.5.1.4, 3.5.1.49
   H2O + acrylamide ⇌ acrylate + NH4(+)  (intracellular)
   Genes: Thet_1809 or MetaCyc_GHR1_229_MONOMER or MetaCyc_GHR1_611_MONOMER

Genes: Thet_1809, MetaCyc_GHR1_229_MONOMER, MetaCyc_GHR1_611_MONOMER

Subsystem: Styrene degradation